Aminobenzoate degradation in Rickettsia prowazekii str. NMRC Madrid E
Subsystem of 1290427.3 (emmamglass/Bacterial_Pathogens_GENRE_Database), a genome-scale metabolic model of Rickettsia prowazekii str. NMRC Madrid E. It holds 3 reactions and 4 genes.
The model file names no subsystems; reactions are grouped by the subsystem or pathway that their identifiers have in BiGG, VMH, KEGG or MetaCyc, so a group may be only a fragment of its pathway.
Identifiers like rpr:RP541 are KEGG genes, often of other species, which seem to stand in for this genome's matching genes.

- 4-Hydroxybenzoate + H+ => Phenol + CO2 in the cytosol. 4-Hydroxybenzoate Carboxy-Lyase (Phenol-Forming) (EC 4.1.1.61), encoded by rpr:RP541.
- Benzamide + H2O => Benzoate + NH3 in the cytosol. Acylamide aminohydrolase (EC 3.5.1.4), encoded by lagg:B0E33_10030 or vei:Veis_0353.
- 4-Nitrophenyl phosphate + H2O <=> PNP + Phosphate in the cytosol. 4-Nitrophenylphosphatase (EC 3.1.3.1, 3.1.3.2, 3.1.3.41), encoded by roc:HF520_08760.

Genes: rpr:RP541, lagg:B0E33_10030, vei:Veis_0353, roc:HF520_08760